AGORA2 Salmonella enterica subsp enterica serovar Enteritidis str SL909: Tryptophan metabolism
Organism: Salmonella enterica subsp enterica serovar Enteritidis str SL909
16 reactions and 28 genes.

1. 5-Hydroxy-L-Tryptophan Decarboxy-Lyase, EC 4.1.1.28
   5-hydroxy-L-tryptophan + H+ => CO2 + Serotonin  (cytosol)
   Genes: WP_001005548.1 or SEEEL909_RS42390

2. 5-Hydroxykynurenamine Decarboxy-Lyase, EC 4.1.1.28
   5-hydroxykynurenine + H+ => 5-Hydroxykynurenamine + CO2  (cytosol)
   Genes: SEEEL909_RS42390 or WP_001005548.1

3. Acetyl Coenzyme A C-Acetyltransferase, EC 2.3.1.9
   2 Acetyl-CoA <=> Acetoacetyl-CoA + CoA  (cytosol)
   Genes: (SEEEL909_RS24665 or WP_000438783.1 or SEEEL909_RS27150 or WP_001248128.1) or (WP_000665980.1 or SEEEL909_RS36275 or SEEEL909_RS27150 or SEEEL909_RS24665)

4. anthranilate synthase, EC 4.1.3.27
   chorismate + L-glutamine => anthranilate + L-glutamate + H+ + Pyruvate  (cytosol)
   Genes: 925132.3.1227_2_5.peg or 925132.3.1228_1.peg

5. anthranilate phosphoribosyltransferase, EC 2.4.2.18
   anthranilate + 5-Phospho-alpha-D-ribose 1-diphosphate => Diphosphate + N-(5-Phospho-D-ribosyl)anthranilate  (cytosol)
   Genes: 925132.3.1227_2_5.peg

6. phosphoribosylanthranilate isomerase, EC 5.3.1.24
   N-(5-Phospho-D-ribosyl)anthranilate <=> 1-(2-Carboxyphenylamino)-1-deoxy-D-ribulose 5-phosphate  (cytosol)
   Genes: 925132.3.1226_9_6.peg

7. indole-3-glycerol-phosphate synthase, EC 4.1.1.48
   1-(2-Carboxyphenylamino)-1-deoxy-D-ribulose 5-phosphate + H+ => C-(3-Indolyl)-glycerol 3-phosphate + CO2 + H2O  (cytosol)
   Genes: 925132.3.1226_9_6.peg

8. tryptophan synthase (indoleglycerol phosphate), EC 4.2.1.20
   C-(3-Indolyl)-glycerol 3-phosphate + L-serine => Glyceraldehyde 3-phosphate + H2O + L-tryptophan  (cytosol)
   Genes: 925132.3.1224_10.peg or 925132.3.1225_11.peg

9. (1S,2R)-1-C-(indol-3-yl)glycerol 3-phosphate, EC 4.2.1.20
   C-(3-Indolyl)-glycerol 3-phosphate <=> Glyceraldehyde 3-phosphate + Indole  (cytosol)
   Genes: (SEEEL909_RS29990 and SEEEL909_RS29995) or SEEEL909_RS44820

10. tryptophan synthase (indole), EC 4.2.1.122, 4.2.1.20
   Indole + L-serine => H2O + L-tryptophan  (cytosol)
   Genes: (SEEEL909_RS29995 and SEEEL909_RS29990) or SEEEL909_RS44820

11. L-Tryptophan Decarboxy-Lyase, EC 4.1.1.28
   H+ + L-tryptophan => CO2 + Tryptamine  (cytosol)
   Genes: SEEEL909_RS42390 or WP_001005548.1

12. anthranilate synthase 2, EC 4.1.3.27
   chorismate + Ammonium => anthranilate + H2O + H+ + Pyruvate  (cytosol)
   Genes: (SEEEL909_RS30010 and SEEEL909_RS30005) or (SEEEL909_RS44800 or WP_000052230.1)

13. 5-(2-Formylethyl)-4,6-dihydroxypicolinate: NADP+ Oxidoreductase
   5-(beta-Formylethyl)-4,6-dihydroxypicolinate + H2O + NADP+ <=> 5-(beta-Carboxyethyl)-4,6-dihydroxypicolinate + 2 H+ + NADPH  (cytosol)
   Genes: SEEEL909_RS42035 or WP_000799940.1 or WP_001289141.1

14. 5-(2-Formylethyl)-4,6-dihydroxypicolinate: NAD+ Oxidoreductase
   5-(beta-Formylethyl)-4,6-dihydroxypicolinate + H2O + NAD+ <=> 5-(beta-Carboxyethyl)-4,6-dihydroxypicolinate + 2 H+ + NADH  (cytosol)
   Genes: WP_000799940.1 or WP_001289141.1 or SEEEL909_RS42035

15. Catalase, EC 1.11.1.6
   2 3-hydroxyanthranilate + 4 O2 => Cinnavalininate + 2 Hydrogen peroxide + 4 H+ + 2 superoxide  (cytosol)
   Genes: SEEEL909_RS42450 or WP_000019109.1 or SEEEL909_RS32195 or WP_000488349.1

16. Picolinic Acid Decarboxylase, EC 4.1.1.45
   cis,cis-2-amino-3-(3-oxoprop-1-enyl)but-2-enedioate + H+ => 2-aminomuconate 6-semialdehyde(1-) + CO2  (cytosol)
   Genes: WP_001265689.1

Genes: WP_001005548.1, SEEEL909_RS42390, SEEEL909_RS24665, WP_000438783.1, SEEEL909_RS27150, WP_001248128.1, WP_000665980.1, SEEEL909_RS36275, 925132.3.1227_2_5.peg, 925132.3.1228_1.peg, SEEEL909_RS30010, SEEEL909_RS30005, SEEEL909_RS44800, WP_000052230.1, SEEEL909_RS42035, WP_000799940.1, WP_001289141.1, SEEEL909_RS42450, WP_000019109.1, SEEEL909_RS32195, WP_000488349.1, 925132.3.1226_9_6.peg, WP_001265689.1, 925132.3.1224_10.peg, 925132.3.1225_11.peg, SEEEL909_RS29995, SEEEL909_RS29990, SEEEL909_RS44820